# Cardiolipin Biosynthesis CL(18:1(9Z)/18:0/22:6(4Z,7Z,10Z,13Z,16Z,19Z)/18:2(9Z,12Z)) (SMP0292007)

Organism: Mus musculus
Category: Metabolite Pathway / Metabolic

## Description
Cardiolipin (CL) is an important component of the inner mitochondrial membrane where it constitutes about 20% of the total lipid composition. It is essential for the optimal function of numerous enzymes that are involved in mitochondrial energy metabolism (Wikipedia). Cardiolipin biosynthesis occurs mainly in the mitochondria, but there also exists an alternative synthesis route for CDP-diacylglycerol that takes place in the endoplasmic reticulum. This second route may supplement this pathway. All membrane-localized enzymes are coloured dark green in the image. First, dihydroxyacetone phosphate (or glycerone phosphate) from glycolysis is used by the cytosolic enzyme glycerol-3-phosphate dehydrogenase [NAD(+)] to synthesize sn-glycerol 3-phosphate. Second, the mitochondrial outer membrane enzyme glycerol-3-phosphate acyltransferase esterifies an acyl-group to the sn-1 position of sn-glycerol 3-phosphate to form 1-acyl-sn-glycerol 3-phosphate (lysophosphatidic acid or LPA). Third, the enzyme 1-acyl-sn-glycerol-3-phosphate acyltransferase converts LPA into phosphatidic acid (PA or 1,2-diacyl-sn-glycerol 3-phosphate) by esterifying an acyl-group to the sn-2 position of the glycerol backbone. PA is then transferred to the inner mitochondrial membrane to continue cardiolipin synthesis. Fourth, magnesium-dependent phosphatidate cytidylyltransferase catalyzes the conversion of PA into CDP-diacylglycerol. Fifth, CDP-diacylglycerol--glycerol-3-phosphate 3-phosphatidyltransferase synthesizes phosphatidylglycerophosphate (PGP). Sixth, phosphatidylglycerophosphatase and protein-tyrosine phosphatase dephosphorylates PGP to form phosphatidylglycerol (PG). Last, cardiolipin synthase catalyzes the synthesis of cardiolipin by transferring a phosphatidyl group from a second CDP-diacylglycerol to PG. It requires a divalent metal cation cofactor.

## References
PMID 3027100, PMID 3755721, PMID 3015943, PMID 1721057, PMID 16682971, PMID 16141072